KBase model GCF_000019225.1: Pyruvate metabolism
Organism: Cellvibrio japonicus Ueda107
7 reactions and 9 genes.
The model file names no subsystems; reactions are grouped by the subsystem or pathway that their identifiers have in BiGG, VMH, KEGG or MetaCyc, so a group may be only a fragment of its pathway.

reaction | equation | compartment | EC | gene rule | PMID
(R)-Lactate:ferricytochrome-c 2-oxidoreductase | 2 Cytochrome c3+ + D-Lactate ⇌ Pyruvate + 2 H+ + 2 Cytochrome c2+ | cytosol | 1.1.2.4 | CJA_RS07830 | -
(R)-Lactate:NAD+ oxidoreductase | NAD + D-Lactate ⇌ NADH + Pyruvate + H+ | cytosol | 1.1.1.28 | CJA_RS07830 | -
(S)-Lactate:ferricytochrome-c 2-oxidoreductase | 2 Cytochrome c3+ + L-Lactate ⇌ Pyruvate + 2 H+ + 2 Cytochrome c2+ | cytosol | 1.1.2.3 | CJA_RS05545 | -
phosphate:oxaloacetate carboxy-lyase (adding phosphate;phosphoenolpyruvate-forming) | Phosphate + Oxaloacetate + H+ ⇌ H2O + CO2 + Phosphoenolpyruvate | cytosol | 4.1.1.31 | CJA_RS14180 | -
oxaloacetate carboxy-lyase (pyruvate-forming) | Oxaloacetate + H+ → CO2 + Pyruvate | cytosol | 1.1.1.38, 1.1.1.40, 4.1.1.112 | CJA_RS13310 or CJA_RS13315 or CJA_RS13320 | -
(S)-malate:NAD+ oxidoreductase (decarboxylating) | NAD + L-Malate → NADH + CO2 + Pyruvate | cytosol | 1.1.1.38, 1.1.1.39 | CJA_RS08235 | -
(R)-S-Lactoylglutathione methylglyoxal-lyase (isomerizing) | (R)-S-Lactoylglutathione ⇌ GSH + 2-Oxopropanal | cytosol | 4.4.1.5 | CJA_RS12675 and CJA_RS06750 | -

Genes: CJA_RS07830, CJA_RS14180, CJA_RS13310, CJA_RS13315, CJA_RS13320, CJA_RS05545, CJA_RS08235, CJA_RS12675, CJA_RS06750